A KEGG organism pathway
Organism: Pseudoliparis swirei (Mariana hadal snailfish) (Eukaryotes > Animals > Fishes > other Teleostei)
Genes are placed on KEGG's reference pathway by orthology. The organism may not use every step.

Reaction sequence 1
1) Oxaloacetate + Acetyl-CoA => Citrate. Citrate + CoA <=> Acetyl-CoA + H2O + Oxaloacetate (R00351, EC 2.3.3.1). Catalysed by citrate synthase: cs (130200175).
2) Citrate => Isocitrate. Citrate <=> cis-Aconitate + H2O (R01325, EC 4.2.1.3). Catalysed by aconitate hydratase: 130188962, aco1 (130212070). Then: Isocitrate <=> cis-Aconitate + H2O (R01900, EC 4.2.1.3). Catalysed by aconitate hydratase: 130188962, aco1. Alternatively: Citrate <=> Isocitrate (R01324, EC 4.2.1.3). Catalysed by aconitate hydratase: 130188962, aco1.
3) Isocitrate => 2-Oxoglutarate. Isocitrate + NADP+ <=> Oxalosuccinate + NADPH + H+ (R01899, EC 1.1.1.42). Catalysed by isocitrate dehydrogenase: idh2 (130195134), idh1 (130207684). Then: Oxalosuccinate <=> 2-Oxoglutarate + CO2 (R00268, EC 1.1.1.42). Catalysed by isocitrate dehydrogenase: idh2, idh1. Alternatively: Isocitrate + NADP+ <=> 2-Oxoglutarate + CO2 + NADPH + H+ (R00267, EC 1.1.1.42). Catalysed by isocitrate dehydrogenase: idh2, idh1. Alternatively: Isocitrate + NAD+ <=> 2-Oxoglutarate + CO2 + NADH + H+ (R00709, EC 1.1.1.41). Catalysed by isocitrate dehydrogenase (NAD+): 130192903, idh3a (130195152), idh3g (130199486), 130199840, idh3b (130208785).

Further reactions
- 3-Methyl-2-oxobutanoic acid <=> L-Valine. L-Valine + 2-Oxoglutarate <=> 3-Methyl-2-oxobutanoic acid + L-Glutamate (R01214, EC 2.6.1.42). Catalysed by branched-chain amino acid aminotransferase: 130188690, bcat1 (130200263).
- (S)-3-Methyl-2-oxopentanoic acid <=> L-Isoleucine. L-Isoleucine + 2-Oxoglutarate <=> (S)-3-Methyl-2-oxopentanoic acid + L-Glutamate (R02199, EC 2.6.1.42). Catalysed by branched-chain amino acid aminotransferase: 130188690, bcat1.
- L-Glutamate => N-Acetyl-L-glutamate. Acetyl-CoA + L-Glutamate <=> CoA + N-Acetyl-L-glutamate (R00259, EC 2.3.1.1). Catalysed by N-acetylglutamate synthase: nags (130189052).
- N-Acetylornithine => L-Ornithine. N-Acetylornithine + H2O <=> Acetate + L-Ornithine (R00669, EC 3.5.1.14). Catalysed by aminoacylase: 130208804.
- 2-Oxoglutarate <=> L-Glutamate. L-Alanine + 2-Oxoglutarate <=> Pyruvate + L-Glutamate (R00258, EC 2.6.1.2). Catalysed by alanine transaminase: gpt2 (130192277), gptl (130194163), 130197742, si:ch211-217a12.1 (130206188).
- Links 2-Oxoglutarate + L-Phenylalanine and L-Glutamate + Phenylpyruvate. L-Phenylalanine + 2-Oxoglutarate <=> Phenylpyruvate + L-Glutamate (R00694, EC 2.6.1.1). Catalysed by aspartate aminotransferase, cytoplasmic: 130190614, got1l1 (130196849), got1 (130207076); aspartate aminotransferase, mitochondrial: got2b (130193079).
- Links 2-Oxoglutarate + L-Tyrosine and L-Glutamate + 3-(4-Hydroxyphenyl)pyruvate. L-Tyrosine + 2-Oxoglutarate <=> 3-(4-Hydroxyphenyl)pyruvate + L-Glutamate (R00734, EC 2.6.1.1). Catalysed by aspartate aminotransferase, cytoplasmic: 130190614, got1l1, got1; aspartate aminotransferase, mitochondrial: got2b.
- 2-Oxoglutarate => Succinyl-CoA. 2-Oxoglutarate + CoA + NAD+ <=> Succinyl-CoA + CO2 + NADH + H+ (R08549, EC 1.2.1.105). Catalysed by 2-oxoglutarate dehydrogenase E1 component: ogdha (130196421), ogdhb (130204918); dihydrolipoyl dehydrogenase: dldh (130195269); 2-oxoglutarate dehydrogenase E2 component (dihydrolipoamide succinyltransferase): dlst (130201424), 130202823.
- 2-Oxoadipate => Glutaryl-CoA. 2-Oxoadipate + CoA + NAD+ <=> Glutaryl-CoA + CO2 + NADH + H+ (R01933, EC 1.2.1.-). Catalysed by dihydrolipoyl dehydrogenase: dldh; 2-oxoglutarate dehydrogenase E2 component (dihydrolipoamide succinyltransferase): dlst, 130202823; 2-oxoadipate dehydrogenase E1 component: dhtkd1 (130195908).
- 2-Oxoadipate <=> L-2-Aminoadipate. L-2-Aminoadipate + 2-Oxoglutarate <=> 2-Oxoadipate + L-Glutamate (R01939, EC 2.6.1.39). Catalysed by kynurenine/2-aminoadipate aminotransferase: aadat (130211825).
- Pyruvate => Acetyl-CoA. Pyruvate + CoA + NAD+ <=> Acetyl-CoA + CO2 + NADH + H+ (R00209, EC 1.2.1.104). Catalysed by pyruvate dehydrogenase E1 component subunit alpha: pdha1a (130191829), pdha1b (130206033); pyruvate dehydrogenase E1 component subunit beta: pdhb (130208296); dihydrolipoyl dehydrogenase: dldh; pyruvate dehydrogenase E2 component (dihydrolipoyllysine-residue acetyltransferase): dlat (130191780).
- 3-Methyl-2-oxobutanoic acid => 2-Methylpropanoyl-CoA. 3-Methyl-2-oxobutanoic acid + CoA + NAD+ <=> 2-Methylpropanoyl-CoA + CO2 + NADH + H+ (R01210, EC 1.2.1.25). Catalysed by 2-oxoisovalerate dehydrogenase E1 component subunit alpha: bckdha (130211177); 2-oxoisovalerate dehydrogenase E1 component subunit beta: bckdhb (130212540); dihydrolipoyl dehydrogenase: dldh; 2-oxoisovalerate dehydrogenase E2 component (dihydrolipoyl transacylase): dbt (130193540).
- 2-Oxobutanoate <=> (S)-2-Aminobutanoate. (S)-2-Aminobutanoate + 2-Oxoglutarate <=> 2-Oxobutanoate + L-Glutamate (R10991, EC 2.6.1.42). Catalysed by branched-chain amino acid aminotransferase: 130188690, bcat1.
- 2-Oxobutanoate <=> (S)-2-Aminobutanoate. L-Alanine + 2-Oxobutanoate <=> Pyruvate + (S)-2-Aminobutanoate (R10992, EC 2.6.1.44). Catalysed by alanine-glyoxylate transaminase / (R)-3-amino-2-methylpropionate-pyruvate transaminase: agxt2 (130205303).
- (S)-3-Methyl-2-oxopentanoic acid => (S)-2-Methylbutanoyl-CoA. (S)-3-Methyl-2-oxopentanoic acid + CoA + NAD+ <=> (S)-2-Methylbutanoyl-CoA + CO2 + NADH + H+ (R03171, EC 1.2.1.25). Catalysed by 2-oxoisovalerate dehydrogenase E1 component subunit alpha: bckdha; 2-oxoisovalerate dehydrogenase E1 component subunit beta: bckdhb; dihydrolipoyl dehydrogenase: dldh; 2-oxoisovalerate dehydrogenase E2 component (dihydrolipoyl transacylase): dbt.
- Oxaloacetate <=> L-Aspartate. L-Aspartate + 2-Oxoglutarate <=> Oxaloacetate + L-Glutamate (R00355, EC 2.6.1.1). Catalysed by aspartate aminotransferase, cytoplasmic: 130190614, got1l1, got1; aspartate aminotransferase, mitochondrial: got2b.
- 4-Methyl-2-oxopentanoate <=> L-Leucine. L-Leucine + 2-Oxoglutarate <=> 4-Methyl-2-oxopentanoate + L-Glutamate (R01090, EC 2.6.1.42). Catalysed by branched-chain amino acid aminotransferase: 130188690, bcat1.
- 4-Methyl-2-oxopentanoate => 3-Methylbutanoyl-CoA. 4-Methyl-2-oxopentanoate + CoA + NAD+ <=> 3-Methylbutanoyl-CoA + CO2 + NADH + H+ (R01651, EC 1.2.1.25). Catalysed by 2-oxoisovalerate dehydrogenase E1 component subunit alpha: bckdha; 2-oxoisovalerate dehydrogenase E1 component subunit beta: bckdhb; dihydrolipoyl dehydrogenase: dldh; 2-oxoisovalerate dehydrogenase E2 component (dihydrolipoyl transacylase): dbt.
- L-Alanine <=> Pyruvate. L-Alanine + Glyoxylate <=> Pyruvate + Glycine (R00369, EC 2.6.1.44). Catalysed by alanine-glyoxylate transaminase / (R)-3-amino-2-methylpropionate-pyruvate transaminase: agxt2; alanine-glyoxylate transaminase / serine-glyoxylate transaminase / serine-pyruvate transaminase: agxta (130193735), agxtb (130197973).
- Links 2-Oxo-5-methylthiopentanoic acid and Homomethionine. 2-Oxo-5-methylthiopentanoic acid + L-Amino acid <=> Homomethionine + 2-Oxo acid (R08622, EC 2.6.1.-). Catalysed by branched-chain amino acid aminotransferase: 130188690, bcat1.
- Links 2-Oxo-6-methylthiohexanoic acid and Dihomomethionine. 2-Oxo-6-methylthiohexanoic acid + L-Amino acid <=> Dihomomethionine + 2-Oxo acid (R08626, EC 2.6.1.-). Catalysed by branched-chain amino acid aminotransferase: 130188690, bcat1.

This pathway is 2-Oxocarboxylic acid metabolism - Pseudoliparis swirei (Mariana hadal snailfish).
KEGG pathway pswi01210
Class: Pathway map

Modules complete in this genome
- Lysine degradation, lysine => saccharopine => acetoacetyl-CoA (M00032)
- Citrate cycle, first carbon oxidation, oxaloacetate => 2-oxoglutarate (M00010)
- Pyruvate oxidation, pyruvate => acetyl-CoA (M00307)
